AGORA2 Lactobacillus plantarum 16: Nucleotide salvage pathway
Organism: Lactobacillus plantarum 16
4 reactions and 10 genes.
Reactions are grouped by the subsystem they have in other AGORA2 strains.

1. Adenine Phosphoribosyltransferase, EC 2.4.2.7, 2.4.2.8
   Adenine + 5-Phospho-alpha-D-ribose 1-diphosphate → AMP + Diphosphate  (cytoplasm)
   Genes: C7M33_RS11755 or LP16_RS08115 or LP16_RS05035 or C7M33_RS00155
   Rhea 16612; KEGG R00190; MetaNetX MNXR95482

2. Guanine Phosphoribosyltransferase, EC 2.4.2.22, 2.4.2.7, 2.4.2.8
   Guanine + 5-Phospho-alpha-D-ribose 1-diphosphate → GMP + Diphosphate  (cytoplasm)
   Genes: LP16_RS02305
   Rhea 25427; KEGG R01229; MetaNetX MNXR100409

3. Hypoxanthine Phosphoribosyltransferase (Hypoxanthine), EC 2.4.2.8
   Hypoxanthine + 5-Phospho-alpha-D-ribose 1-diphosphate → IMP + Diphosphate  (cytoplasm)
   Genes: LP16_RS02305
   Rhea 17976; KEGG R01132; MetaNetX MNXR100752

4. uracil phosphoribosyltransferase, EC 2.4.2.9
   5-Phospho-alpha-D-ribose 1-diphosphate + uracil → Diphosphate + UMP  (cytoplasm)
   Genes: (LP16_RS06905 or LP16_RS10710) and (WP_044432952.1 or LP16_RS09435 or WP_016527160.1 or LP16_RS10710 or LP16_RS06905)
   KEGG R00966; MetaNetX MNXR105142

Genes: C7M33_RS11755, LP16_RS08115, LP16_RS05035, C7M33_RS00155, LP16_RS02305, LP16_RS06905, LP16_RS10710, WP_044432952.1, LP16_RS09435, WP_016527160.1